638 (emmaatlls/git_repository_emma): Purine and Pyrimidine Biosynthesis
Organism: an organism or community that the file does not name
22 reactions and 28 genes.
The model file names no subsystems; reactions are grouped by the subsystem or pathway that their identifiers have in BiGG, VMH, KEGG or MetaCyc, so a group may be only a fragment of its pathway.

reaction | equation | compartment | EC | gene rule | PMID
Adenylosuccinate synthase | L-Aspartate + GTP + IMP → N6-(1,2-Dicarboxyethyl)-AMP + GDP + 2 H+ + Phosphate | cytosol | 6.3.4.4 | PIEJJB_02624 | -
Adenylsuccinate lyase | N6-(1,2-Dicarboxyethyl)-AMP ⇌ AMP + Fumarate | cytosol | 4.3.2.2 | PIEJJB_02004 | -
Adenylosuccinate lyase | (S)-2-[5-Amino-1-(5-phospho-D-ribosyl)imidazole-4-carboxamido]succinate ⇌ 5-Amino-1-(5-Phospho-D-ribosyl)imidazole-4-carboxamide + Fumarate | cytosol | 4.3.2.2 | PIEJJB_02004 | -
Phosphoribosylaminoimidazolecarboxamide formyltransferase | 10-Formyltetrahydrofolate + 5-Amino-1-(5-Phospho-D-ribosyl)imidazole-4-carboxamide ⇌ 5-Formamido-1-(5-phospho-D-ribosyl)imidazole-4-carboxamide + 5,6,7,8-Tetrahydrofolate | cytosol | 2.1.2.3 | PIEJJB_03159 | -
IMP cyclohydrolase | H2O + IMP ⇌ 5-Formamido-1-(5-phospho-D-ribosyl)imidazole-4-carboxamide | cytosol | 2.1.2.3, 3.5.4.10 | PIEJJB_03159 | -
Phosphoribosylglycinamide formyltransferase | 10-Formyltetrahydrofolate + N1-(5-Phospho-D-ribosyl)glycinamide ⇌ N2-Formyl-N1-(5-phospho-D-ribosyl)glycinamide + H+ + 5,6,7,8-Tetrahydrofolate | cytosol | 2.1.2.2 | PIEJJB_03156 | -
Phosphoribosylformylglycinamidine synthase | ATP + N2-Formyl-N1-(5-phospho-D-ribosyl)glycinamide + L-Glutamine + H2O → ADP + 2-(Formamido)-N1-(5-phospho-D-ribosyl)acetamidine + L-Glutamate + 2 H+ + Phosphate | cytosol | 6.3.5.3 | PIEJJB_02664 and PIEJJB_02692 | -
Phosphoribosylaminoimidazole synthase | ATP + 2-(Formamido)-N1-(5-phospho-D-ribosyl)acetamidine → ADP + 5-amino-1-(5-phospho-D-ribosyl)imidazole + H+ + Phosphate | cytosol | 6.3.3.1 | PIEJJB_02699 | -
Aspartate carbamoyltransferase | L-Aspartate + Carbamoyl phosphate → N-Carbamoyl-L-aspartate + H+ + Phosphate | cytosol | 2.1.3.2 | PIEJJB_00270 | -
Dihydroorotase | (S)-Dihydroorotate + H2O ⇌ N-Carbamoyl-L-aspartate + H+ | cytosol | 3.5.2.3 | PIEJJB_00271 | -
CTP synthase (glutamine) | ATP + L-Glutamine + H2O + UTP → ADP + CTP + L-Glutamate + 2 H+ + Phosphate | cytosol | 6.3.4.2 | PIEJJB_00015 | -
Dihydoorotic acid dehydrogenase (quinone8) | (S)-Dihydroorotate + Ubiquinone-8 → Orotate + Ubiquinol-8 | cytosol | - | PIEJJB_00661 | -
Orotate phosphoribosyltransferase | Orotidine 5'-phosphate + Diphosphate ⇌ Orotate + 5-Phospho-alpha-D-ribose 1-diphosphate | cytosol | 2.4.2.10 | PIEJJB_02612 | -
Glutamine phosphoribosyldiphosphate amidotransferase | L-Glutamine + H2O + 5-Phospho-alpha-D-ribose 1-diphosphate → L-Glutamate + Diphosphate + 5-Phospho-beta-D-ribosylamine | cytosol | 2.4.2.14 | PIEJJB_02698 | -
Phosphoribosylglycinamide synthase | ATP + Glycine + 5-Phospho-beta-D-ribosylamine ⇌ ADP + N1-(5-Phospho-D-ribosyl)glycinamide + H+ + Phosphate | cytosol | 6.3.4.13 | PIEJJB_02640 | -
GAR transformylase-T | ATP + Formate + N1-(5-Phospho-D-ribosyl)glycinamide → ADP + N2-Formyl-N1-(5-phospho-D-ribosyl)glycinamide + H+ + Phosphate | cytosol | 2.1.2.- | PIEJJB_02616 | -
Dihydoorotic acid dehydrogenase  irreversible | (S)-Dihydroorotate + O2 → Hydrogen peroxide + Orotate | cytosol | 1.3.99.11 | PIEJJB_00661 | -
IMP dehydrogenase | H2O + IMP + NAD+ → H+ + NADH + Xanthosine 5'-phosphate | cytosol | 1.1.1.205 | PIEJJB_03076 or (PIEJJB_00401 and PIEJJB_03074 and PIEJJB_03076) | -
GMP synthase | ATP + L-Glutamine + H2O + Xanthosine 5'-phosphate → AMP + L-Glutamate + GMP + 2 H+ + Diphosphate | cytosol | 6.3.5.2 | PIEJJB_01313 or PIEJJB_01422 or PIEJJB_03135 | -
Orotidine-5'-phosphate decarboxylase | H+ + Orotidine 5'-phosphate → CO2 + UMP | cytosol | 4.1.1.23 | PIEJJB_00275 | -
Phosphoribosylaminoimidazolesuccinocarboxamide synthase | 5-amino-1-(5-phospho-D-ribosyl)imidazole-4-carboxylate + L-Aspartate + ATP → (S)-2-[5-Amino-1-(5-phospho-D-ribosyl)imidazole-4-carboxamido]succinate + ADP + H+ + Phosphate | cytosol | 6.3.2.6 | PIEJJB_02645 | -
YUMP synthetase | Alpha-D-Ribose 5-phosphate + Uracil ⇌ H2O + Pseudouridine 5 phosphate | cytosol | - | PIEJJB_02485 or PIEJJB_03041 or PIEJJB_03755 or (PIEJJB_00525 and PIEJJB_03842) | -